Transport, Outer Membrane in an organism or community that the file does not name
Subsystem of SRR9220522.asm1 (Gibbons-Lab/2021_microbiome_course_data), a genome-scale metabolic model of an organism or community that the file does not name. It holds 24 reactions.
The model file names no subsystems; reactions are grouped by the subsystem or pathway that their identifiers have in BiGG, VMH, KEGG or MetaCyc, so a group may be only a fragment of its pathway.

1. 1,4-alpha-D-glucan transport via diffusion (extracellular to periplasm) irreversible, EC 2.4.1.161
   1,4-alpha-D-glucan [extracellular space] → 1,4-alpha-D-glucan [periplasm]

2. 2 5 diketo D gluconate transport via diffusion  extracellular to periplasm
   2,5-diketo-D-gluconate [extracellular space] ⇌ 2,5-diketo-D-gluconate [periplasm]

3. 3OXOADPt LPAREN ex RPAREN
   3-Oxoadipate [extracellular space] ⇌ 3-Oxoadipate [periplasm]

4. Protocatechuate outher membrane transport
   3,4-Dihydroxybenzoate [extracellular space] ⇌ 3,4-Dihydroxybenzoate [periplasm]

5. 4-Hydroxybenzoate transport (extracellular)
   4-Hydroxybenzoate [extracellular space] ⇌ 4-Hydroxybenzoate [periplasm]

6. 4 Oxopentanoate transport via diffusion
   4 Oxopentanoate [extracellular space] ⇌ 4 Oxopentanoate [periplasm]

7. Adenosine transport via diffusion (extracellular to periplasm)
   Adenosine [extracellular space] ⇌ Adenosine [periplasm]

8. Benzyl alcohol transport via diffusion (extraorganism to periplasm)
   Benzyl alcohol [periplasm] ⇌ Benzyl alcohol [extracellular space]

9. Co transport via diffusion (extracellular to periplasm)
   Carbon monoxide [extracellular space] ⇌ Carbon monoxide [periplasm]
   Genes: none (spontaneous)

10. Creatine transport via diffusion  extracellular to periplasm
   Creatine cytosol [extracellular space] ⇌ Creatine cytosol [periplasm]

11. Creatinine transport via diffusion  extracellular to periplasm
   Creatinine [extracellular space] ⇌ Creatinine [periplasm]

12. Ferric-dicitrate transport via ton system (extracellular)
   Fe(III)dicitrate [extracellular space] + H+ [periplasm] → Fe(III)dicitrate [periplasm] + H+ [cytosol]

13. Fe-enterobactin transport via ton system (extracellular)
   Fe-enterobactin [extracellular space] + H+ [periplasm] → Fe-enterobactin [periplasm] + H+ [cytosol]

14. Glutarate transport via diffusion  extracellular to periplasm
   Glutarate [extracellular space] ⇌ Glutarate [periplasm]

15. Bicarbonate transport via diffusion (extracellular to periplasm)
   Bicarbonate [extracellular space] ⇌ Bicarbonate [periplasm]

16. MaltoseMaltotriose transport via diffusion (extracellular to periplasm) irreversible
   Maltose [extracellular space] → Maltose [periplasm]

17. Phenylethanol transport difusion
   Phenylethyl alcohol [extracellular space] ⇌ Phenylethyl alcohol [periplasm]

18. R 3 Hydroxy acid transport diffusion C100  extracellular to periplasm
   3 hydroxydecanoic acid [periplasm] ⇌ 3 hydroxydecanoic acid [extracellular space]

19. R 3 Hydroxy acid transport diffusion C101  extracellular to periplasm
   3 Hydroxy 4Z decenic acid [periplasm] ⇌ 3 Hydroxy 4Z decenic acid [extracellular space]

20. R 3 Hydroxy acid transport diffusion C140  extracellularperiplasm
   3 Hydroxytetradecanoic acid [periplasm] ⇌ 3 Hydroxytetradecanoic acid [extracellular space]

21. R 3 Hydroxy acid transport diffusion C80  extracellular to periplasm
   3 hydroxyoctanoic acid [periplasm] ⇌ 3 hydroxyoctanoic acid [extracellular space]

22. Salmochelin S4 Fe III transport via ton system extracellular
   H+ [periplasm] + Salmochelin-S4-Fe-III [extracellular space] → H+ [cytosol] + Salmochelin-S4-Fe-III [periplasm]

23. Trinitrotoluene transport via diffusion  extracellular to periplasm  irreversible
   2 4 6 Trinitrotoluene [extracellular space] → 2 4 6 Trinitrotoluene [periplasm]

24. Uridine transport via diffusion (extracellular to periplasm)
   Uridine [extracellular space] ⇌ Uridine [periplasm]